Pentose phosphate pathway in an organism or community that the file does not name
Subsystem of outputA (diCenzo-GC/Tn-Core), a genome-scale metabolic model of an organism or community that the file does not name. It holds 9 reactions and 9 genes.
The model file names no subsystems; reactions are grouped by the subsystem or pathway that their identifiers have in BiGG, VMH, KEGG or MetaCyc, so a group may be only a fragment of its pathway.

1. beta-D-Glucose-6-phosphate:NADP+ 1-oxoreductase, EC 1.1.1.49
   NADP + beta-D-Glucose 6-phosphate ⇌ H+ + NADPH + 6-phospho-D-glucono-1-5-lactone  (cytosol)
   Genes: smc03070

2. 6-Phospho-D-glucono-1,5-lactone lactonohydrolase, EC 3.1.1.31
   H2O + 6-phospho-D-glucono-1-5-lactone → H+ + 6-Phospho-D-gluconate  (cytosol)
   Genes: smc03069

3. 6-Phospho-D-gluconate hydro-lyase, EC 4.2.1.12
   6-Phospho-D-gluconate → H2O + 2-Keto-3-deoxy-6-phosphogluconate  (cytosol)
   Genes: smc03068

4. 2-dehydro-3-deoxy-D-gluconate-6-phosphate, EC 4.1.2.-, 4.1.2.14
   2-Keto-3-deoxy-6-phosphogluconate ⇌ Glyceraldehyde3-phosphate + Pyruvate  (cytosol)
   Genes: smc03153

5. Sedoheptulose-7-phosphate:D-glyceraldehyde-3-phosphate, EC 2.2.1.1
   Glyceraldehyde3-phosphate + Sedoheptulose7-phosphate ⇌ D-Xylulose5-phosphate + ribose-5-phosphate  (cytosol)
   Genes: smc03978

6. ATP:D-ribose 5-phosphotransferase, EC 2.7.1.15
   ATP + D-Ribose ⇌ ADP + ribose-5-phosphate  (cytosol)
   Genes: smc01103

7. ATP:D-ribose-5-phosphate pyrophosphotransferase, EC 2.7.6.1
   ATP + ribose-5-phosphate ⇌ AMP + PRPP  (cytosol)
   Genes: smc02686

8. D-Ribose-5-phosphate ketol-isomerase, EC 5.3.1.6
   ribose-5-phosphate ⇌ D-Ribulose5-phosphate  (cytosol)
   Genes: smc00152

9. 6-Phospho-D-gluconate:NADP+ 2-oxidoreductase (decarboxylating), EC 1.1.1.351, 1.1.1.44
   NADP + 6-Phospho-D-gluconate → CO2 + NADPH + D-Ribulose5-phosphate  (cytosol)
   Genes: smc04262